KBase model GCF_001558415.1: Propanoate metabolism
Organism: Vibrio fluvialis
13 reactions and 16 genes.
The model file names no subsystems; reactions are grouped by the subsystem or pathway that their identifiers have in BiGG, VMH, KEGG or MetaCyc, so a group may be only a fragment of its pathway.

reaction | equation | compartment | EC | gene rule | PMID
2-Methyl-3-oxopropanoate:NAD+ oxidoreductase (CoA-propanoylating) | NAD + CoA + 3-Oxo-2-methylpropanoate ⇌ NADH + CO2 + Propionyl-CoA | cytosol | 1.2.1.27 | AL536_RS14715 and AL536_RS05215 | -
propanoyl-CoA:oxaloacetate C-propanoyltransferase (thioester-hydrolysing, 1-carboxyethyl-forming) | H2O + Oxaloacetate + Propionyl-CoA → CoA + H+ + 2-Methylcitrate | cytosol | 2.3.3.5, 4.1.3.31 | AL536_RS13070 | -
2-Hydroxybutane-1,2,3-tricarboxylate hydro-lyase | 2-Methylcitrate ⇌ H2O + cis-2-Methylaconitate | cytosol | 4.2.1.79 | AL536_RS13075 | -
(2S,3R)-3-Hydroxybutane-1,2,3-tricarboxylate hydro-lyase | Methylisocitrate ⇌ H2O + cis-2-Methylaconitate | cytosol | 4.2.1.99 | AL536_RS08295 | -
propanoyl-CoA:formate C-propanoyltransferase | CoA + 2-Oxobutyrate ⇌ Formate + Propionyl-CoA | cytosol | 2.3.1.-, 2.3.1.54 | AL536_RS15255 and AL536_RS17665 | -
propanoyl-CoA:phosphate propanoyltransferase | Phosphate + Propionyl-CoA ⇌ CoA + Propionyl phosphate | cytosol | 2.3.1.-, 2.3.1.222, 2.3.1.8 | AL536_RS11770 | -
ATP:propanoate phosphotransferase | ATP + Propionate ⇌ ADP + Propionyl phosphate | cytosol | 2.7.2.1, 2.7.2.15 | AL536_RS05400 and AL536_RS11775 | -
Propanoate:CoA ligase (ADP-forming) | ATP + CoA + Propionate ⇌ ADP + Phosphate + Propionyl-CoA | cytosol | 6.2.1.13 | AL536_RS13085 and AL536_RS19435 | -
(2S,3R)-3-hydroxybutane-1,2,3-tricarboxylate pyruvate-lyase (succinate-forming) | Methylisocitrate ⇌ Pyruvate + Succinate | cytosol | 4.1.3.30 | AL536_RS13065 | -
glycerone-phosphate phosphate-lyase (methylglyoxal-forming) | Glycerone-phosphate → Phosphate + 2-Oxopropanal | cytosol | 4.2.3.3 | AL536_RS02845 | -
ATP:propanoate adenylyltransferase | PPi + Propionyladenylate → ATP + Propionate | cytosol | 6.2.1.1, 6.2.1.17 | AL536_RS19435 | -
Propionyladenylate:CoA propionyltransferase | CoA + Propionyladenylate → AMP + H+ + Propionyl-CoA | cytosol | 6.2.1.1, 6.2.1.17 | AL536_RS19435 | -
Acetoacetyl-CoA:acetate CoA-transferase | Acetate + Acetoacetyl-CoA ⇌ Acetyl-CoA + Acetoacetate | cytosol | 2.8.3.-, 2.8.3.8 | AL536_RS00265 and AL536_RS05185 | -